One subsystem of bin29.mdl (vicru93/Community-scale-metabolic-modelling-in-AD), a genome-scale metabolic model of an organism or community that the file does not name: 17 reactions and 43 genes.
The model file names no subsystems; reactions are grouped by the subsystem or pathway that their identifiers have in BiGG, VMH, KEGG or MetaCyc, so a group may be only a fragment of its pathway.

- ATP + Shikimate → ADP + H+ + 3-phosphoshikimate in the cytosol. ATP:shikimate 3-phosphotransferase (EC 2.7.1.71), encoded by bin29.fa_assembly.RAST.CDS.1845 and bin29.fa_assembly.RAST.CDS.2702 and bin29.fa_assembly.RAST.CDS.2702_mRNA and bin29.fa_assembly.RAST.CDS.1845_mRNA.
- Phosphoenolpyruvate + 3-phosphoshikimate ⇌ Phosphate + 5-O--1-Carboxyvinyl-3-phosphoshikimate in the cytosol. Phosphoenolpyruvate:3-phosphoshikimate 5-O-(1-carboxyvinyl)-transferase (EC 2.5.1.19), encoded by bin29.fa_assembly.RAST.CDS.2700 and bin29.fa_assembly.RAST.CDS.748 and bin29.fa_assembly.RAST.CDS.748_mRNA and bin29.fa_assembly.RAST.CDS.2700_mRNA.
- 5-O--1-Carboxyvinyl-3-phosphoshikimate → Phosphate + Chorismate in the cytosol. 5-O-(1-Carboxyvinyl)-3-phosphoshikimate phosphate-lyase (chorismate-forming) (EC 4.2.3.5), encoded by bin29.fa_assembly.RAST.CDS.2701 and bin29.fa_assembly.RAST.CDS.2701_mRNA.
- Chorismate → Prephenate in the cytosol. Chorismate pyruvatemutase (EC 5.4.99.5), encoded by (bin29.fa_assembly.RAST.CDS.949 and bin29.fa_assembly.RAST.CDS.949_mRNA) or (bin29.fa_assembly.RAST.CDS.1573 and bin29.fa_assembly.RAST.CDS.1573_mRNA).
- NAD + Prephenate → NADH + CO2 + p-hydroxyphenylpyruvate in the cytosol. Prephenate:NAD+ oxidoreductase(decarboxylating) (EC 1.3.1.12), encoded by (bin29.fa_assembly.RAST.CDS.747_mRNA and bin29.fa_assembly.RAST.CDS.747) or (bin29.fa_assembly.RAST.CDS.2700 and bin29.fa_assembly.RAST.CDS.748 and bin29.fa_assembly.RAST.CDS.748_mRNA and bin29.fa_assembly.RAST.CDS.2700_mRNA).
- NADP + Prephenate → NADPH + CO2 + p-hydroxyphenylpyruvate in the cytosol. Prephenate:NADP+ oxidoreductase(decarboxylating) (EC 1.3.1.13), encoded by bin29.fa_assembly.RAST.CDS.747_mRNA and bin29.fa_assembly.RAST.CDS.747.
- H+ + Prephenate → H2O + CO2 + Phenylpyruvate in the cytosol. prephenate hydro-lyase (decarboxylating; phenylpyruvate-forming) (EC 4.2.1.91, 4.2.1.51), encoded by bin29.fa_assembly.RAST.CDS.949 and bin29.fa_assembly.RAST.CDS.949_mRNA.
- Oxaloacetate + Pretyrosine ⇌ L-Aspartate + Prephenate in the cytosol. L-arogenate:2-oxoglutarate aminotransferase (EC 2.6.1.78, 2.6.1.57), encoded by bin29.fa_assembly.RAST.CDS.2295.
- NADP + Shikimate ⇌ NADPH + H+ + 3-Dehydroshikimate in the cytosol. Shikimate:NADP+ 3-oxidoreductase (EC 1.1.1.282, 1.1.1.25), encoded by bin29.fa_assembly.RAST.CDS.2186_mRNA and bin29.fa_assembly.RAST.CDS.567 and bin29.fa_assembly.RAST.CDS.567_mRNA and bin29.fa_assembly.RAST.CDS.2186.
- Anthranilate + PRPP → PPi + H+ + N-5-phosphoribosyl-anthranilate in the cytosol. N-(5-Phospho-D-ribosyl)anthranilate:pyrophosphate phosphoribosyl-transferase (EC 2.4.2.18), encoded by bin29.fa_assembly.RAST.CDS.647_mRNA and bin29.fa_assembly.RAST.CDS.647.
- N-5-phosphoribosyl-anthranilate ⇌ 1-(2-carboxyphenylamino)-1-deoxyribulose 5-phosphate in the cytosol. N-(5-Phospho-beta-D-ribosyl)anthranilate ketol-isomerase (EC 5.3.1.24), encoded by bin29.fa_assembly.RAST.CDS.3018 and bin29.fa_assembly.RAST.CDS.649 and bin29.fa_assembly.RAST.CDS.3018_mRNA and bin29.fa_assembly.RAST.CDS.649_mRNA.
- H+ + 1-(2-carboxyphenylamino)-1-deoxyribulose 5-phosphate → H2O + CO2 + Indoleglycerol phosphate in the cytosol. 1-(2-Carboxyphenylamino)-1-deoxy-D-ribulose-5-phosphate carboxy-lyase(cyclizing) (EC 4.1.1.48), encoded by bin29.fa_assembly.RAST.CDS.3017 and bin29.fa_assembly.RAST.CDS.648_mRNA and bin29.fa_assembly.RAST.CDS.648 and bin29.fa_assembly.RAST.CDS.3017_mRNA.
- Indoleglycerol phosphate ⇌ Glyceraldehyde3-phosphate + indol in the cytosol. (1S,2R)-1-C-(indol-3-yl)glycerol 3-phosphate D-glyceraldehyde-3-phosphate-lyase (EC 4.2.1.20, 4.1.2.8), encoded by bin29.fa_assembly.RAST.CDS.645 and bin29.fa_assembly.RAST.CDS.646_mRNA and bin29.fa_assembly.RAST.CDS.645_mRNA and bin29.fa_assembly.RAST.CDS.646.
- L-Serine + indol → H2O + L-Tryptophan in the cytosol. L-serine hydro-lyase (adding indole; L-tryptophan-forming) (EC 4.2.1.20, 4.2.1.122), encoded by bin29.fa_assembly.RAST.CDS.645 and bin29.fa_assembly.RAST.CDS.646_mRNA and bin29.fa_assembly.RAST.CDS.645_mRNA and bin29.fa_assembly.RAST.CDS.646.
- H2O + Phosphoenolpyruvate + D-Erythrose4-phosphate → Phosphate + DAHP in the cytosol. Phosphoenolpyruvate:D-erythrose-4-phosphate C-(1-carboxyvinyl)transferase (phosphate hydrolysing, 2-carboxy-2-oxoethyl-forming) (EC 2.5.1.54, 4.1.2.15), encoded by bin29.fa_assembly.RAST.CDS.860 and bin29.fa_assembly.RAST.CDS.746_mRNA and bin29.fa_assembly.RAST.CDS.746 and bin29.fa_assembly.RAST.CDS.860_mRNA.
- DAHP → Phosphate + 5-Dehydroquinate in the cytosol. 2-Dehydro-3-deoxy-D-arabino-heptonate 7-phosphate phosphate-lyase (cyclyzing) (EC 4.2.3.4), encoded by bin29.fa_assembly.RAST.CDS.522_mRNA and bin29.fa_assembly.RAST.CDS.522.
- 5-Dehydroquinate → H2O + 3-Dehydroshikimate in the cytosol. 3-Dehydroquinate hydro-lyase (EC 4.2.1.10), encoded by bin29.fa_assembly.RAST.CDS.564 and bin29.fa_assembly.RAST.CDS.564_mRNA.

Genes: bin29.fa_assembly.RAST.CDS.645, bin29.fa_assembly.RAST.CDS.646_mRNA, bin29.fa_assembly.RAST.CDS.645_mRNA, bin29.fa_assembly.RAST.CDS.646, bin29.fa_assembly.RAST.CDS.1845, bin29.fa_assembly.RAST.CDS.2702, bin29.fa_assembly.RAST.CDS.2702_mRNA, bin29.fa_assembly.RAST.CDS.1845_mRNA, bin29.fa_assembly.RAST.CDS.747_mRNA, bin29.fa_assembly.RAST.CDS.747, bin29.fa_assembly.RAST.CDS.2700, bin29.fa_assembly.RAST.CDS.748, bin29.fa_assembly.RAST.CDS.748_mRNA, bin29.fa_assembly.RAST.CDS.2700_mRNA, bin29.fa_assembly.RAST.CDS.522_mRNA, bin29.fa_assembly.RAST.CDS.522, bin29.fa_assembly.RAST.CDS.949, bin29.fa_assembly.RAST.CDS.949_mRNA, bin29.fa_assembly.RAST.CDS.1573, bin29.fa_assembly.RAST.CDS.1573_mRNA, bin29.fa_assembly.RAST.CDS.2186_mRNA, bin29.fa_assembly.RAST.CDS.567, bin29.fa_assembly.RAST.CDS.567_mRNA, bin29.fa_assembly.RAST.CDS.2186, bin29.fa_assembly.RAST.CDS.2701, bin29.fa_assembly.RAST.CDS.2701_mRNA, bin29.fa_assembly.RAST.CDS.2295, bin29.fa_assembly.RAST.CDS.3018, bin29.fa_assembly.RAST.CDS.649, bin29.fa_assembly.RAST.CDS.3018_mRNA, bin29.fa_assembly.RAST.CDS.649_mRNA, bin29.fa_assembly.RAST.CDS.647_mRNA, bin29.fa_assembly.RAST.CDS.647, bin29.fa_assembly.RAST.CDS.564, bin29.fa_assembly.RAST.CDS.564_mRNA, bin29.fa_assembly.RAST.CDS.860, bin29.fa_assembly.RAST.CDS.746_mRNA, bin29.fa_assembly.RAST.CDS.746, bin29.fa_assembly.RAST.CDS.860_mRNA, bin29.fa_assembly.RAST.CDS.3017, bin29.fa_assembly.RAST.CDS.648_mRNA, bin29.fa_assembly.RAST.CDS.648, bin29.fa_assembly.RAST.CDS.3017_mRNA

Subsystem: Phenylalanine, tyrosine and tryptophan biosynthesis